One subsystem of Path2Models BMID000000141747, a genome-scale metabolic model of Prochlorococcus marinus (strain MIT 9301): 1 reaction and 1 gene.
The model assigns no subsystems; reactions are grouped by the KEGG pathway of their KEGG reaction, so a group may be only a fragment of its pathway. Arrows are two-way because the pipeline did not curate directions.

- indole + D-glyceraldehyde 3-phosphate ⇌ (1S,2R)-1-C-(indol-3-yl)glycerol 3-phosphate(2-) in the intracellular. (1S,2R)-1-C-(indol-3-yl)glycerol 3-phosphate D-glyceraldehyde-3-phosphate-lyase (EC 4.1.2.8, 4.2.1.20), encoded by P9301_05981. KEGG R02340.

Subsystem: Benzoxazinoid biosynthesis